BC01_69 (blhansen/GEM_method_review): Fatty acid activation
Organism: an organism or community that the file does not name
25 reactions and 6 genes.
The model file names no subsystems; reactions are grouped by the subsystem or pathway that their identifiers have in BiGG, VMH, KEGG or MetaCyc, so a group may be only a fragment of its pathway.

reaction | equation | compartment | EC | gene rule | PMID
fatty-acid--CoA ligase | ATP(4-) + coenzyme A(4-) + pentadecanoic acid ⇌ AMP(2-) + diphosphate(3-) + pentadecanoyl Coenzyme A | cytoplasm | - | HGNC:3571 or HGNC:3569 or HGNC:3570 or HGNC:3570 or HGNC:16496 or HGNC:16496 | -
fatty-acid--CoA ligase | ATP(4-) + coenzyme A(4-) + margarate ⇌ AMP(2-) + heptadecanoyl coa + diphosphate(3-) | cytoplasm | - | HGNC:3571 or HGNC:3569 or HGNC:3570 or HGNC:3570 or HGNC:16496 or HGNC:16496 | -
fatty-acid--CoA ligase | ATP(4-) + coenzyme A(4-) + trans-vaccenate ⇌ AMP(2-) + (11E)-octadecenoyl-CoA(4-) + diphosphate(3-) | cytoplasm | - | HGNC:3569 | -
fatty-acid--CoA ligase | ATP(4-) + coenzyme A(4-) + elaidate ⇌ AMP(2-) + trans-2-octadecenoyl-CoA + diphosphate(3-) | cytoplasm | - | HGNC:3569 | -
fatty-acid--CoA ligase | ATP(4-) + coenzyme A(4-) + linoleate ⇌ AMP(2-) + linoleoyl-CoA + diphosphate(3-) | cytoplasm | 6.2.1.3 | HGNC:24174 or HGNC:3569 or HGNC:3570 or HGNC:3571 | -
fatty-acid--CoA ligase | ATP(4-) + coenzyme A(4-) + linoelaidic acid (all trans C18:2) ⇌ AMP(2-) + linoelaidyl coenzyme A + diphosphate(3-) | cytoplasm | - | HGNC:3569 | -
fatty-acid--CoA ligase | ATP(4-) + coenzyme A(4-) + gamma-linolenate ⇌ AMP(2-) + gamma-linolenoyl-CoA(4-) + diphosphate(3-) | cytoplasm | - | HGNC:16496 or HGNC:16526 or HGNC:24174 or HGNC:3569 or HGNC:3570 or HGNC:3571 | -
fatty-acid--CoA ligase | ATP(4-) + coenzyme A(4-) + alpha-linolenate ⇌ AMP(2-) + alpha-linolenoyl-CoA + diphosphate(3-) | cytoplasm | 6.2.1.3 | HGNC:3569 | -
fatty-acid--CoA ligase | ATP(4-) + coenzyme A(4-) + all-cis-octadeca-6,9,12,15-tetraenoic acid ⇌ AMP(2-) + diphosphate(3-) + (6Z,9Z,12Z,15Z)-octadecatetraenoyl-CoA(4-) | cytoplasm | - | HGNC:3569 | -
fatty-acid--CoA ligase | ATP(4-) + coenzyme A(4-) + all-cis-icosa-8,11,14-trienoate ⇌ AMP(2-) + all-cis-icosa-8,11,14-trienoyl-CoA + diphosphate(3-) | cytoplasm | - | HGNC:3569 | -
fatty-acid--CoA ligase | ATP(4-) + coenzyme A(4-) + icosatetraenoic acid ⇌ AMP(2-) + (8Z,11Z,14Z,17Z)-icosatetraenoyl-CoA(4-) + diphosphate(3-) | cytoplasm | - | HGNC:3569 | -
fatty-acid--CoA ligase | ATP(4-) + coenzyme A(4-) + all-cis-5,8,11,14,17-icosapentaenoate ⇌ AMP(2-) + diphosphate(3-) + (5Z,8Z,11Z,14Z,17Z)-icosapentaenoyl-CoA(4-) | cytoplasm | - | HGNC:3569 or HGNC:16496 | -
fatty-acid--CoA ligase | all-cis-docosa-7,10,13,16-tetraenoic acid + ATP(4-) + coenzyme A(4-) ⇌ (7Z,10Z,13Z,16Z)-docosatetraenoyl-CoA(4-) + AMP(2-) + diphosphate(3-) | cytoplasm | - | HGNC:3569 | -
fatty-acid--CoA ligase | ATP(4-) + coenzyme A(4-) + (4Z,7Z,10Z,13Z,16Z)-docosa-4,7,10,13,16-pentaenoic acid ⇌ AMP(2-) + docosa-4,7,10,13,16-pentaenoyl coenzyme A + diphosphate(3-) | cytoplasm | - | HGNC:3569 | -
fatty-acid--CoA ligase | ATP(4-) + (7Z,10Z,13Z,16Z,19Z)-docosapentaenoic acid + coenzyme A(4-) ⇌ AMP(2-) + (7Z,10Z,13Z,16Z,19Z)-docosapentaenoyl-CoA(4-) + diphosphate(3-) | cytoplasm | - | HGNC:3569 | -
fatty-acid--CoA ligase | ATP(4-) + coenzyme A(4-) + tetracosatetraenoic acid n-6 ⇌ AMP(2-) + diphosphate(3-) + tetracosatetraenoyl coenzyme A | cytoplasm | - | HGNC:3569 | -
fatty-acid--CoA ligase | ATP(4-) + coenzyme A(4-) + tetracosapentaenoic acid, n-6 ⇌ AMP(2-) + diphosphate(3-) + (6Z,9Z,12Z,15Z,18Z)-tetracosapentaenoyl-CoA(4-) | cytoplasm | - | HGNC:3569 or HGNC:16496 | -
fatty-acid--CoA ligase | ATP(4-) + coenzyme A(4-) + (6Z,9Z,12Z,15Z,18Z)-tetracosapentaenoate ⇌ AMP(2-) + diphosphate(3-) + (6Z,9Z,12Z,15Z,18Z)-tetracosapentaenoyl-CoA | cytoplasm | - | HGNC:3569 | -
fatty-acid--CoA ligase | ATP(4-) + coenzyme A(4-) + (6Z,9Z,12Z,15Z,18Z,21Z)-tetracosahexaenoate ⇌ AMP(2-) + diphosphate(3-) + (6Z,9Z,12Z,15Z,18Z,21Z)-tetracosahexaenoyl-CoA(4-) | cytoplasm | - | HGNC:3569 or HGNC:16496 | -
fatty-acid--CoA ligase (n-C26:0) | ATP(4-) + coenzyme A(4-) + cerotate ⇌ AMP(2-) + hexacosanoyl-CoA(4-) + diphosphate(3-) | cytoplasm | - | HGNC:3569 | -
fatty-acid--CoA ligase (hexadecenoate) | ATP(4-) + coenzyme A(4-) + palmitoleate → AMP(2-) + (E)-hexadec-2-enoyl-CoA(4-) + diphosphate(3-) | cytoplasm | - | HGNC:24174 or HGNC:3569 | -
fatty-acid--CoA ligase (arachidate, n-C20:0) | arachidate + ATP(4-) + coenzyme A(4-) → AMP(2-) + icosanoyl-CoA + diphosphate(3-) | cytoplasm | - | HGNC:3569 | -
fatty-acid--CoA ligase | arachidonate + ATP(4-) + coenzyme A(4-) → AMP(2-) + arachidonoyl-CoA(4-) + diphosphate(3-) | cytoplasm | 6.2.1.15 | HGNC:3570 or HGNC:3570 or HGNC:3569 or HGNC:3571 or HGNC:3571 or HGNC:16496 or HGNC:16496 | -
fatty-acid--CoA ligase | ATP(4-) + coenzyme A(4-) + lignocerate → AMP(2-) + diphosphate(3-) + tetracosanoyl-CoA(4-) | cytoplasm | - | HGNC:3569 | -
fatty-acid--CoA ligase | ATP(4-) + coenzyme A(4-) + (15Z)-tetracosenoate → AMP(2-) + (15Z)-tetracosenoyl-CoA(4-) + diphosphate(3-) | cytoplasm | - | HGNC:3569 | -

Genes: HGNC:3571, HGNC:3569, HGNC:3570, HGNC:16496, HGNC:24174, HGNC:16526